Amino Acid Metabolism in an organism or community that the file does not name
Subsystem of SRR9220673.asm1 (Gibbons-Lab/2021_microbiome_course_data), a genome-scale metabolic model of an organism or community that the file does not name. It holds 39 reactions and 26 genes.
The model file names no subsystems; reactions are grouped by the subsystem or pathway that their identifiers have in BiGG, VMH, KEGG or MetaCyc, so a group may be only a fragment of its pathway.

reaction | equation | compartment | EC | gene rule | PMID
2ACLMM: 2-Acetolactate methylmutase | (S)-2-Acetolactate → 2-Oxo-3-hydroxyisovalerate | cytosol | - | k141_153_19 | -
KARA4: (R)-2,3-Dihydroxy-3-methylbutanoate:NADP+ oxidoreductase | (R)-2,3-Dihydroxy-3-methylbutanoate + Nicotinamide adenine dinucleotide phosphate ⇌ 2-Oxo-3-hydroxyisovalerate + H+ + Nicotinamide adenine dinucleotide phosphate - reduced | cytosol | - | k141_153_19 | -
2MBALDH: 2 methylbutanal dehydrogenase acid forming | 2 methylbutyraldehyde + H2O + Nicotinamide adenine dinucleotide ⇌ 2 methyl butanoic acid + 2 H+ + Nicotinamide adenine dinucleotide - reduced | cytosol | - | - | -
ACLS_b: Acetolactate synthase | (S)-2-Acetolactate + Thiamine diphosphate ⇌ Hydroxy ethyl Thiamin diphosphate + Pyruvate | cytosol | 2.2.1.6 | k141_128_12 | -
ACSERHS: O3-Acetyl-L-serine acetate-lyase (adding hydrogen sulfide) | O-Acetyl-L-serine + Reduced thioredoxin + Thiosulfate → Acetate + L-Cysteine + Sulfite + Oxidized thioredoxin + H+ | cytosol | - | k141_158_4 | -
ASPTA4: Aspartate transaminase | 2-Oxoglutarate + L-Cysteine → L-Glutamate + Mercaptopyruvate | cytosol | - | k141_205_16 | -
ORNTAC: Ornithine transacetylase | N2-Acetyl-L-ornithine + L-Glutamate ⇌ N-Acetyl-L-glutamate + Ornithine | cytosol | 2.3.1.35 | k141_160_8 | -
ACGK_1: Acetylglutamate kinase | N-Acetyl-L-glutamate + ATP → N-Acetyl-L-glutamyl 5-phosphate + ADP | cytosol | - | k141_160_9 | -
OCBT_2: Ornithine carbamoyltransferase | Carbamoyl phosphate + Ornithine ⇌ L-Citrulline + H+ + Phosphate | cytosol | - | k141_113_45 | -
ARGSS2: Argininosuccinate synthase, reversible | L-Aspartate + ATP + L-Citrulline → AMP + N(omega)-(L-Arginino)succinate + Diphosphate + H+ | cytosol | - | k141_160_6 | -
AMPEP15: Aminopeptidase | H2O + Proline-histidine-glutamine tripeptide → L-Glutamate + L-Histidine + L-Proline | cytosol | - | - | -
PRO1y: Proline oxidase (L-proline, NADP) | Nicotinamide adenine dinucleotide phosphate + L-Proline → 1-Pyrroline-5-carboxylate + 2 H+ + Nicotinamide adenine dinucleotide phosphate - reduced | cytosol | 1.5.1.2 | k141_148_12 | -
AMPEP18: Aminopeptidase | H2O + Serine-glutamine-glycine tripeptide → L-Glutamate + Glycine + L-Serine | cytosol | - | - | -
CBPS_1: Carbamoyl-phosphate synthase (glutamine-hydrolysing) | 2 ATP + L-Glutamine + H2O + Bicarbonate → 2 ADP + Carbamoyl phosphate + L-Glutamate + 2 H+ + Phosphate | cytosol | - | k141_241_13 and k141_241_14 | -
CSPMDDH: Carboxyspermidine dehydrogenase | L-Aspartate 4-semialdehyde + H+ + Nicotinamide adenine dinucleotide phosphate - reduced + Putrescine → Carboxyspermidine + H2O + Nicotinamide adenine dinucleotide phosphate | cytosol | 1.5.1.43 | k141_2_10 | -
CSPMDDC: Carboxynorspermidine decarboxylase | Carboxyspermidine + H+ → CO2 + Spermidine | cytosol | 4.1.1.96 | k141_2_9 | -
CYSGL: Cystathionine gamma-lyase | O-Acetyl-L-serine + L-Homocysteine → Acetate + L-Cystathionine + H+ | cytosol | - | k141_270_18 | -
DHQS_2: 3-dehydroquinate synthase | 2-Dehydro-3-deoxy-D-arabino-heptonate 7-phosphate → 3-Dehydroquinate + Phosphate | cytosol | - | k141_212_1 | -
IPMD_1: 3-isopropylmalate dehydrogenase | 3-Carboxy-2-hydroxy-4-methylpentanoate + Nicotinamide adenine dinucleotide → (2S)-2-isopropyl-3-oxosuccinate + H+ + Nicotinamide adenine dinucleotide - reduced | cytosol | - | k141_128_10 | -
IPMD2: (2S)-2-isopropyl-3-oxosuccinate decarboxylation (spontaneous) | (2S)-2-isopropyl-3-oxosuccinate + H+ → 4-Methyl-2-oxopentanoate + CO2 | cytosol | - | - | -
LASP2OA: L-Aspartate 2-oxoglutarate aminotransferase | L-Arogenate + Oxaloacetate ⇌ L-Aspartate + Prephenate + H+ | cytosol | - | k141_153_44 | -
LDAPAT: LL-diaminopimelate aminotransferase | LL-2,6-Diaminoheptanedioate + 2-Oxoglutarate → L-Glutamate + H2O + H+ + 2,3,4,5-Tetrahydrodipicolinate | cytosol | 2.6.1.83 | k141_321_1 | -
LHISO: L-Histidinol NAD oxidoreductase | L-Histidinol + Nicotinamide adenine dinucleotide → H+ + L-Histidinal + Nicotinamide adenine dinucleotide - reduced | cytosol | - | k141_225_3 | -
LHIST: L-Histidinal NAD oxidoreductase | H2O + L-Histidinal + Nicotinamide adenine dinucleotide → 2 H+ + L-Histidine + Nicotinamide adenine dinucleotide - reduced | cytosol | - | k141_225_3 | -
PRATPP_1: Phosphoribosyl-ATP pyrophosphatase | H2O + 1-(5-Phosphoribosyl)-ATP → Diphosphate + 1-(5-Phosphoribosyl)-AMP + H+ | cytosol | - | k141_225_5 | -
PTAILE: 2 oxobutanoyl coa phosphotransacetylation | 2-Methylbutanoyl-CoA + Phosphate → 2 methylbutanoyl p + Coenzyme A | cytosol | - | k141_121_9 | -
ACKILE: 2 methylbutanoyl p acyl kinase | 2 methylbutanoyl p + ADP → 2 methyl butanoic acid + ATP | cytosol | - | k141_121_10 | -
PTALEU: Isovaleryl coa phosphotransacetylation | Isovaleryl-CoA + Phosphate → Coenzyme A + Isovaleryl phosphate | cytosol | - | k141_121_9 | -
ACKLEU: Isovaleryl p acyl kinase | ADP + Isovaleryl phosphate → 3 methylbutanoic acid + ATP | cytosol | - | k141_121_10 | -
PTAVAL: Isobutyryl phosphotransacetylase | Isobutyryl-CoA + Phosphate → Coenzyme A + Isobutyryl phosphate | cytosol | - | k141_121_9 | -
ACKVAL: Isobutyryl p acyl kinase | ADP + Isobutyryl phosphate → 2 methylpropanoic acid + ATP | cytosol | - | k141_121_10 | -
2MPAt6: 2 methylpropanoic acid transport H symport | 2 methylpropanoic acid [cytosol] + H+ [cytosol] ⇌ 2 methylpropanoic acid [extracellular space] + H+ [extracellular space] | several | - | - | -
PTHRP: Phospho-threonine phosphatase | H2O + L-Threonine O-3-phosphate ⇌ Phosphate + L-Threonine | cytosol | - | k141_143_25 | -
PUTA3 | L-Glutamate 5-semialdehyde + H2O + Nicotinamide adenine dinucleotide → L-Glutamate + 2 H+ + Nicotinamide adenine dinucleotide - reduced | cytosol | 1.2.1.88, 1.5.1.12 | k141_148_12 | -
SHKK_1: Shikimate kinase | ATP + Shikimate → ADP + Shikimate 5-phosphate + H+ | cytosol | - | k141_72_8 | -
PSCVT_1: 3-phosphoshikimate 1-carboxyvinyltransferase | Phosphoenolpyruvate + Shikimate 5-phosphate ⇌ 5-O-(1-Carboxyvinyl)-3-phosphoshikimate + Phosphate | cytosol | - | k141_186_56 | -
CHORS_1: Chorismate synthase | 5-O-(1-Carboxyvinyl)-3-phosphoshikimate → Chorismate + Phosphate | cytosol | - | k141_153_73 | -
STPT1: Phosphoserine:homoserine phosphotransferase | L-Homoserine + O-Phospho-L-serine → O-Phospho-L-homoserine + L-Serine | cytosol | - | - | -
PHPYROX: Phenylpyruvate oxidation chemical | O2 + Phenylpyruvate → Benzaldehyde + H+ + Oxalate | cytosol | - | - | -

Genes: k141_153_19, k141_160_9, k141_121_10, k141_128_12, k141_158_4, k141_160_6, k141_205_16, k141_241_13, k141_241_14, k141_153_73, k141_2_9, k141_2_10, k141_270_18, k141_212_1, k141_128_10, k141_153_44, k141_321_1, k141_225_3, k141_113_45, k141_160_8, k141_225_5, k141_148_12, k141_186_56, k141_121_9, k141_143_25, k141_72_8